Citric acid cycle in Streptococcus mutans TCI 152
Subsystem of AGORA2 Streptococcus mutans TCI 152, a genome-scale metabolic model of Streptococcus mutans TCI 152, version 2.01. It holds 11 reactions and 13 genes.

1. aconitase (half-reaction A, Citrate hydro-lyase) (ACONTa), EC 4.2.1.3
   Citrate <=> cis-Aconitate + H2O  (cytosol)
   Genes: unknown gene and (WP_002276543.1 or K7K_RS0102950)

2. aconitase (half-reaction B, Isocitrate hydro-lyase) (ACONTb), EC 4.2.1.3
   cis-Aconitate + H2O <=> Isocitrate  (cytosol)
   Genes: unknown gene and (K7K_RS0102950 or WP_002276543.1)

3. isocitrate dehydrogenase NAD (ICDHx), EC 1.1.1.41
   Isocitrate + NAD+ <=> 2-Oxoglutarate + CO2 + NADH  (cytosol)

4. isocitrate dehydrogenase (NADP) (ICDHyr), EC 1.1.1.42
   Isocitrate + NADP+ <=> 2-Oxoglutarate + CO2 + NADPH  (cytosol)

5. Citrate Lyase (CITL), EC 4.1.3.6
   Citrate => Acetate + Oxaloacetate  (cytosol)
   Genes: K7K_RS0104505 or K7K_RS0104510 or K7K_RS0104500

6. ITP oxaloacetate carboxy lyase adding ITP phosphoenolpyruvate forming, irreversible (OAACLi)
   ITP(3-) + Oxaloacetate => CO2 + IDP(3-) + Phosphoenolpyruvate  (cytosol)
   Genes: coaC or K7K_RS0104725

7. Oxaloacetate synthase, reversible (OAASr), EC 2.3.3.1, 2.3.3.3, 4.1.3.7
   Citrate + CoA + H+ <=> Acetyl-CoA + H2O + Oxaloacetate  (cytosol)
   Genes: K7K_RS0102955 or (K7K_RS0106065 or I6L88_RS02730)

8. phosphoenolpyruvate carboxykinase (PPCK), EC 4.1.1.49
   ATP + Oxaloacetate => ADP + CO2 + Phosphoenolpyruvate  (cytosol)
   Genes: K7K_RS0106085

9. fumarate reductase (FRD3), EC 1.3.99.1
   2-Demethylmenaquinol 8 + Fumarate => 2-Demethylmenaquinone 8 + Succinate  (cytosol)

10. fumarate reductase (FRD7), EC 1.3.99.1
   Fumarate + Ubiquinol-8 => Ubiquinone-8 + Succinate  (cytosol)

11. malic enzyme (NAD) (ME1), EC 1.1.1.38
   L-malate + NAD+ => CO2 + NADH + Pyruvate  (cytosol)
   Genes: WP_019805015.1 or K7K_RS0100570